Path2Models BMID000000141622: Aminobenzoate degradation
Organism: Micromonospora aurantiaca (strain ATCC 27029 / DSM 43813 / JCM 10878 / NBRC 16125 / INA 9442)
16 reactions and 23 genes.
The model assigns no subsystems; reactions are grouped by the KEGG pathway of their KEGG reaction, so a group may be only a fragment of its pathway. Arrows are two-way because the pipeline did not curate directions.

1. (S)-3-Hydroxybutanoyl-CoA hydro-lyase, EC 4.2.1.-, 4.2.1.116, 4.2.1.17, 4.2.1.55
   H2O + crotonoyl-CoA(4-) <=> (S)-3-hydroxybutanoyl-CoA(4-)  (intracellular)
   Genes: Micau_0249 or Micau_2142 or Micau_3782 or MetaCyc_GHOD_233_MONOMER or MetaCyc_GHOD_256_MONOMER or MetaCyc_GHOD_670_MONOMER or MetaCyc_GHOD_1265_MONOMER or MetaCyc_GHOD_2175_MONOMER or MetaCyc_GHOD_3804_MONOMER or MetaCyc_GHOD_3805_MONOMER or MetaCyc_GHOD_3816_MONOMER or MetaCyc_GHOD_3932_MONOMER or MetaCyc_GHOD_4337_MONOMER or MetaCyc_GHOD_4894_MONOMER or MetaCyc_GHOD_5845_MONOMER

2. 4-Nitrophenyl phosphate phosphohydrolase, EC 3.1.3.1, 3.1.3.2, 3.1.3.41
   H2O + 4-nitrophenyl phosphate <=> H(+) + 4-nitrophenolate + phosphate  (intracellular)
   Genes: Micau_4701 or Micau_4898

3. R05548, EC 3.1.8.1
   H2O + paraoxon <=> 2 H(+) + diethylphosphate + 4-nitrophenolate  (intracellular)
   Genes: MetaCyc_GHOD_1991_MONOMER

4. R05486
   H2O + diethylthiophosphate <=> H(+) + diethylphosphate + hydrogen sulfide  (intracellular)

5. R05421, EC 3.1.8.1
   H2O + parathion <=> 2 H(+) + diethylthiophosphate + 4-nitrophenolate  (intracellular)
   Genes: MetaCyc_GHOD_1991_MONOMER

6. R07697, EC 1.14.-.-
   boric acid + phenol <=> phenylboronic acid + dioxygen  (intracellular)
   Genes: Micau_3627

7. R05265, EC 1.14.-.-
   3 H(+) + 2-hydroxy-4-nitrophenolate + dioxygen <=> nitrite + H2O + benzene-1,2,4-triol  (intracellular)
   Genes: Micau_3627

8. nitrobenzene 1,2-dioxygenase, EC 1.14.-.-
   H(+) + dioxygen + nitrobenzene <=> nitrite + catechol  (intracellular)
   Genes: Micau_3627

9. Anthranilate,NADH:oxygen oxidoreductase (1,2-hydroxylating, deaminating, decarboxylating), EC 1.14.12.1
   3 H(+) + NADH(2-) + anthranilate + dioxygen <=> CO(2) + NH4(+) + catechol + NAD(+)  (intracellular)
   Genes: Micau_4316

10. Anthranilate,NADPH:oxygen oxidoreductase (1,2-hydroxylating, deaminating, decarboxylating), EC 1.14.12.1
   3 H(+) + anthranilate + dioxygen + NADPH <=> CO(2) + NH4(+) + catechol + NADP(+)  (intracellular)
   Genes: Micau_4316

11. aniline dioxygenase, EC 1.14.-.-
   dioxygen + aniline <=> NH4(+) + catechol  (intracellular)
   Genes: Micau_3627

12. Acylamide aminohydrolase, EC 3.5.1.13, 3.5.1.4, 3.5.5.1
   H2O + benzamide <=> NH4(+) + benzoate  (intracellular)
   Genes: Micau_0927 or Micau_4932

13. benzoylformate carboxy-lyase (benzaldehyde-forming), EC 4.1.1.7
   H(+) + phenylglyoxylate <=> CO(2) + benzaldehyde  (intracellular)
   Genes: Micau_1028

14. 4-Hydroxybenzoylformate carboxy-lyase, EC 4.1.1.7
   H(+) + 4-hydroxyphenylglyoxylate <=> CO(2) + 4-hydroxybenzaldehyde  (intracellular)
   Genes: Micau_1028

15. R07727, EC 1.7.1.-
   H2O + 2-hydroxylaminobenzoate + 2 NADP(+) <=> 2 H(+) + 2 NADPH + 2-nitrobenzoate  (intracellular)

16. R07730, EC 5.4.99.-
   3-hydroxyanthranilate <=> 2-hydroxylaminobenzoate  (intracellular)

Genes: Micau_0249, Micau_2142, Micau_3782, MetaCyc_GHOD_233_MONOMER, MetaCyc_GHOD_256_MONOMER, MetaCyc_GHOD_670_MONOMER, MetaCyc_GHOD_1265_MONOMER, MetaCyc_GHOD_2175_MONOMER, MetaCyc_GHOD_3804_MONOMER, MetaCyc_GHOD_3805_MONOMER, MetaCyc_GHOD_3816_MONOMER, MetaCyc_GHOD_3932_MONOMER, MetaCyc_GHOD_4337_MONOMER, MetaCyc_GHOD_4894_MONOMER, MetaCyc_GHOD_5845_MONOMER, Micau_4701, Micau_4898, Micau_3627, Micau_4316, Micau_0927, Micau_4932, Micau_1028, MetaCyc_GHOD_1991_MONOMER